Arginine and proline metabolism in Escherichia coli DEC9E
Subsystem of AGORA2 Escherichia coli DEC9E, a genome-scale metabolic model of Escherichia coli DEC9E, version 2.01. It holds 44 reactions and 65 genes.

1. 1-Pyrroline-4-hydroxy-2-carboxylate aminohydrolase (decyclizing), EC 3.5.4.22
   1-Pyrroline-4-hydroxy-2-carboxylate + H2O + H+ ⇌ 2,5-Dioxopentanoate + Ammonium  (cytosol)
   Genes: BE89_RS22640

2. 5-deoxyadenosine nuclosidase
   5-Deoxyadenosine + H2O → 5-deoxyribose + Adenine  (cytosol)

3. Trans-aconitate methyltransferase, EC 2.1.1.144
   trans-Aconitate + S-Adenosyl-L-methionine → E-3-carboxy-2-pentenedioate 6-methyl ester + S-Adenosyl-L-homocysteine  (cytosol)
   Genes: WP_001286552.1 or BE89_RS16030

4. S-Adenosyl-L-methionine:[myelin-basic-protein]-arginine N-omega methyltransferase
   S-Adenosyl-L-methionine + [Myeline basic protein] L-arginine ⇌ S-Adenosyl-L-homocysteine + H+ + [Myeline basic protein] N(omega)-methyl-L-arginine  (cytosol)
   Genes: WP_000096053.1

5. acetylornithine transaminase, EC 2.6.1.11
   N(2)-acetyl-L-ornithine + 2-Oxoglutarate ⇌ 2-acetamido-5-oxopentanoate + L-glutamate  (cytosol)
   Genes: 868179.3.4518_7.peg

6. glutamate 5-kinase, EC 2.7.2.11
   ATP + L-glutamate → ADP + L-Glutamate 5-phosphate  (cytosol)
   Genes: 868179.3.314.peg

7. Glutamate-5-semialdehyde dehydrogenase, reversible, EC 1.2.1.41
   L-Glutamate 5-phosphate + H+ + NADPH ⇌ L-Glutamate 5-semialdehyde + NADP+ + phosphate  (cytosol)
   Genes: 868179.3.315.peg

8. ornithine transacetylase, EC 2.3.1.35
   N(2)-acetyl-L-ornithine + L-glutamate ⇌ N-acetyl-L-glutamate(2-) + Ornithine  (cytosol)
   Genes: 868179.3.4519.peg

9. acetylglutamate kinase, EC 2.7.2.8
   N-acetyl-L-glutamate(2-) + ATP → N-acetyl-L-gamma-glutamyl phosphate(3-) + ADP  (cytosol)
   Genes: (WP_001309895.1 or BE89_RS04740) or (WP_001309895.1 or BE89_RS04740)

10. L-Arginine:glycine amidinotransferase
   4-Aminobutanoate + L-arginine ⇌ 4-Guanidinobutanoate + Ornithine  (cytosol)
   Genes: BE89_RS24705 or WP_001003726.1 or BE89_RS04680 or BE89_RS20135 or BE89_RS10550

11. 4-Guanidinobutanoate amidinohydrolase
   4-Guanidinobutanoate + H2O ⇌ 4-Aminobutanoate + Urea  (cytosol)
   Genes: WP_001299008.1 or BE89_RS22970

12. Adenosylmethionine Decarboxylase, EC 4.1.1.50
   S-Adenosyl-L-methionine + H+ → S-Adenosylmethioninamine + CO2  (cytosol)
   Genes: BE89_RS24160

13. allophanate hydrolase, EC 3.5.1.54
   Allophanate + H2O + 3 H+ → 2 CO2 + 2 Ammonium  (cytosol)
   Genes: BE89_RS21085 and BE89_RS21090

14. amidase, EC 3.5.1.4
   4-Guanidinobutanamide + H2O → 4-Guanidinobutanoate + Ammonium  (cytosol)
   Genes: BE89_RS23550

15. amidase, EC 3.5.1.4
   H2O + 2-Phenylacetamide → Ammonium + phenylacetate  (cytosol)
   Genes: BE89_RS23550

16. amidase, EC 3.5.1.4
   Acetamide + H2O → Acetate + Ammonium  (cytosol)
   Genes: BE89_RS23550

17. amidase, EC 3.5.1.4
   Acrylamide + H2O → acrylate + Ammonium  (cytosol)
   Genes: BE89_RS23550

18. arginine decarboxylase, EC 4.1.1.19
   L-arginine + H+ → agmatinium(2+) + CO2  (cytosol)
   Genes: BE89_RS01745 or BE89_RS07950 or (WP_001295380.1 or WP_000978653.1)

19. agmatinase, EC 3.5.3.11
   agmatinium(2+) + H2O → Putrescine + Urea  (cytosol)
   Genes: BE89_RS07960 or WP_001334702.1

20. Spermidine:putrescine 4-aminobutyltransferase
   Putrescine + Spermidine ⇌ trimethylenediaminium + Homospermidine  (cytosol)
   Genes: WP_001341952.1 or BE89_RS04635

21. Putrescine:putrescine 4-aminobutyltransferase (ammonia-forming)
   2 Putrescine ⇌ Homospermidine + Ammonium  (cytosol)
   Genes: BE89_RS04635 or WP_001341952.1

22. Putrescine Transaminase, EC 2.6.1.29
   2-Oxoglutarate + Putrescine → 4-Aminobutanal + L-glutamate  (cytosol)
   Genes: BE89_RS07570 or WP_001297164.1

23. Arginine racemase
   L-arginine ⇌ D-arginine  (cytosol)
   Genes: BE89_RS11340

24. Arginine succinyltransferase, EC 2.3.1.109
   L-arginine + Succinyl-CoA → CoA + H+ + N2-Succinyl-L-arginine  (cytosol)
   Genes: BE89_RS14480 or WP_000989413.1

25. Succinylarginine dihydrolase, EC 2.6.1.69
   2 H2O + 2 H+ + N2-Succinyl-L-arginine → CO2 + 2 Ammonium + N2-Succinyl-L-ornithine  (cytosol)
   Genes: WP_000995005.1 or BE89_RS14490

26. Succinylornithine transaminase, EC 2.6.1.81
   2-Oxoglutarate + N2-Succinyl-L-ornithine → L-glutamate + N2-Succinyl-L-glutamate 5-semialdehyde  (cytosol)
   Genes: BE89_RS14475

27. Succinylglutamic semialdehyde dehydrogenase, EC 1.2.1.71
   H2O + NAD+ + N2-Succinyl-L-glutamate 5-semialdehyde → 2 H+ + NADH + N2-Succinyl-L-glutamate  (cytosol)
   Genes: BE89_RS14485

28. Succinylglutamate desuccinylase, EC 3.5.1.96
   H2O + N2-Succinyl-L-glutamate → L-glutamate + Succinate  (cytosol)
   Genes: (BE89_RS14495 or WP_000368506.1) or (WP_000368506.1 or BE89_RS14495)

29. Carbamate kinase
   ATP + CO2 + Ammonium → ADP + Carbamoyl phosphate + 2 H+  (cytosol)
   Genes: BE89_RS22115 or WP_000855355.1 or WP_000661649.1 or BE89_RS23060

30. N-acetylornithine carbamoyltransferase, EC 2.1.3.9
   N(2)-acetyl-L-ornithine + Carbamoyl phosphate → N-Acetyl-L-citrulline + phosphate  (cytosol)
   Genes: WP_000098614.1 or BE89_RS10545 or BE89_RS08005 or WP_000087299.1

31. Creatinine iminohydrolase
   creatinine + H2O + H+ ⇌ N-Methylhydantoin + Ammonium  (cytosol)
   Genes: BE89_RS17010 or WP_001176295.1

32. L-Erythro-4-Hydroxyglutamate:2-Oxoglutarate Aminotransferase, EC 2.6.1.1
   2-Oxoglutarate + erythro-4-hydroxy-L-glutamate(1-) → 4-hydroxy-2-oxoglutarate(2-) + L-glutamate  (cytosol)
   Genes: BE89_RS19625 or WP_000462687.1

33. 2-dehydro-3-deoxy-phosphogluconate aldolase, EC 4.1.2.14
   4-hydroxy-2-oxoglutarate(2-) ⇌ glyoxylate + Pyruvate  (cytosol)
   Genes: ((BE89_RS07995 or BE89_RS13995) and BE89_RS13995) or (BE89_RS07995 or BE89_RS13995)

34. gamma-glutamyl-gamma aminobutyric acid dehydrogenase, EC 1.2.1.-
   gamma-glutamyl-gamma-butyraldehyde + H2O + NADP+ ⇌ gamma-glutamyl-gamma aminobutyric acid + 2 H+ + NADPH  (cytosol)
   Genes: BE89_RS16890 or (WP_001289165.1 or BE89_RS05025 or WP_000799956.1)

35. Gamma-glutamyl-gamma aminobutyric acid dehydrogenase, NAD, EC 1.2.1.-
   gamma-glutamyl-gamma-butyraldehyde + H2O + NAD+ ⇌ gamma-glutamyl-gamma aminobutyric acid + 2 H+ + NADH  (cytosol)
   Genes: BE89_RS16890 or (WP_001289165.1 or BE89_RS05025 or WP_000799956.1)

36. methylthioadenosine nucleosidase, EC 3.2.2.16
   5-Methylthioadenosine + H2O → 5-Methylthio-D-ribose + Adenine  (cytosol)
   Genes: BE89_RS23965 and BE89_RS23965

37. L-ProlineNADP+ 5-oxidoreductase, EC 1.5.1.2
   NADP+ + L-proline ⇌ 1-Pyrroline-5-carboxylate + 2 H+ + NADPH  (cytosol)
   Genes: WP_001295331.1 or BE89_RS22765

38. L-ProlineNAD+ 5-Oxidoreductase, EC 1.5.1.2, 1.5.99.8
   NAD+ + L-proline → 1-Pyrroline-5-carboxylate + 2 H+ + NADH  (cytosol)
   Genes: WP_001295331.1 or BE89_RS22765

39. Proline Dehydrogenase, EC 1.5.-.-, 1.5.99.8
   FAD + L-proline → 1-Pyrroline-5-carboxylate + FADH2 + H+  (cytosol)
   Genes: BE89_RS19215

40. Proline dehydrogenase (trans-4-Hydroxy-L-proline), EC 1.5.99.8
   trans-4-hydroxy-L-proline + FAD ⇌ L-1-Pyrroline-3-hydroxy-5-carboxylate + FADH2 + H+  (cytosol)
   Genes: BE89_RS19215

41. Glutathionylspermidine amidase, EC 3.5.1.78
   Glutathionylspermidine + H2O → Reduced glutathione + Spermidine  (cytosol)
   Genes: BE89_RS07230

42. Glutathionylspermidine synthetase, EC 6.3.1.8
   ATP + Reduced glutathione + Spermidine → ADP + Glutathionylspermidine + H+ + phosphate  (cytosol)
   Genes: BE89_RS07230

43. Spermidine acetyltransferase, EC 2.3.1.57
   Acetyl-CoA + Spermidine → N(1)-acetylspermidinium(2+) + CoA + H+  (cytosol)
   Genes: BE89_RS15510 or WP_001138581.1

44. Spermidine acetyltransferase (N8), EC 2.3.1.57, 2.6.1.29
   Acetyl-CoA + Spermidine → CoA + H+ + N(8)-acetylspermidinium(2+)  (cytosol)
   Genes: BE89_RS15510 or WP_001138581.1

Genes: BE89_RS22640, WP_001299008.1, BE89_RS22970, WP_001309895.1, BE89_RS04740, WP_000098614.1, BE89_RS10545, BE89_RS08005, WP_000087299.1, WP_001286552.1, BE89_RS16030, 868179.3.4518_7.peg, BE89_RS24160, BE89_RS07960, WP_001334702.1, BE89_RS21085, BE89_RS21090, BE89_RS23550, BE89_RS24705, WP_001003726.1, BE89_RS04680, BE89_RS20135, BE89_RS10550, BE89_RS01745, BE89_RS07950, WP_001295380.1, WP_000978653.1, BE89_RS11340, BE89_RS14480, WP_000989413.1, BE89_RS22115, WP_000855355.1, WP_000661649.1, BE89_RS23060, BE89_RS17010, WP_001176295.1, BE89_RS07995, BE89_RS13995, BE89_RS19625, WP_000462687.1, 868179.3.315.peg, BE89_RS16890, WP_001289165.1, BE89_RS05025, WP_000799956.1, 868179.3.314.peg, BE89_RS07230, WP_000096053.1, BE89_RS23965, 868179.3.4519.peg, WP_001295331.1, BE89_RS22765, BE89_RS19215, WP_001341952.1, BE89_RS04635, BE89_RS07570, WP_001297164.1, WP_000995005.1, BE89_RS14490, BE89_RS14495, WP_000368506.1, BE89_RS14485, BE89_RS14475, BE89_RS15510, WP_001138581.1